Pathway: Thiamine metabolism - Corynebacterium pseudotuberculosis 267
KEGG pathway cor00730
Organism: Corynebacterium pseudotuberculosis 267 (Prokaryotes > Bacteria > Actinomycetota > Corynebacterium)
Derived from the reference map by orthology, which does not show that the pathway is active here.
Class: Metabolism > Metabolism of cofactors and vitamins

[Reactions]
* Thiamin monophosphate => Thiamin diphosphate. ATP + Thiamin monophosphate <=> ADP + Thiamin diphosphate (R00617, EC 2.7.4.16). Catalysed by thiamine-monophosphate kinase: thiL (Cp267_0955).
* Thiamin monophosphate => Thiamine. Thiamin monophosphate + H2O <=> Thiamine + Orthophosphate (R02135, EC 3.1.3.100). Catalysed by ribosome biogenesis GTPase / thiamine phosphate phosphatase: rsgA (Cp267_0549).
* Thiamin diphosphate => Thiamin monophosphate. Thiamin diphosphate + H2O <=> Thiamin monophosphate + Orthophosphate (R00615, EC 3.6.1.-). Catalysed by ribosome biogenesis GTPase / thiamine phosphate phosphatase: rsgA.
* Thiamin diphosphate => Thiamin triphosphate. Thiamin diphosphate + ADP <=> Thiamin triphosphate + AMP (R11319, EC 2.7.4.3). Catalysed by adenylate kinase: adk (Cp267_0400).
* D-Glyceraldehyde 3-phosphate + Pyruvate => 1-Deoxy-D-xylulose 5-phosphate. Pyruvate + D-Glyceraldehyde 3-phosphate <=> 1-Deoxy-D-xylulose 5-phosphate + CO2 (R05636, EC 2.2.1.7). Catalysed by 1-deoxy-D-xylulose-5-phosphate synthase: dxs (Cp267_1253).
* [Enzyme]-cysteine + L-Cysteine => [Enzyme]-S-sulfanylcysteine. [Enzyme]-cysteine + L-Cysteine <=> [Enzyme]-S-sulfanylcysteine + L-Alanine (R07460, EC 2.8.1.7). Catalysed by cysteine desulfurase: nifS (Cp267_0899).
